output_orthofinder_from_creinhardtii (svooss/iSO1949_N_oceanica-GEM): Cysteine metabolism
Organism: Chlamydomonas reinhardtii
15 reactions and 21 genes.

1. cystathionine beta-lyase, cystine, EC 4.4.1.1, 4.4.1.8, 4.4.1.
   L-Cystine + H2O → Pyruvate + Ammonium + Thiocysteine  (chloroplast)
   Genes: Cre16.g669550.t1.2

2. cystathionine beta-lyase, EC 4.4.1.1, 4.4.1.28, 4.4.1.8
   Hydrogen sulfide + Pyruvate + Ammonium + H+ → L-Cysteine + H2O  (chloroplast)
   Genes: Cre16.g669550.t1.2

3. cysteine dioxygenase, EC 1.13.11.20
   L-Cysteine + O2 → 3-Sulfino-L-alanine + H+  (chloroplast)
   Genes: Cre03.g163950.t1.1 or Cre03.g174400.t1.2

4. aspartate aminotransferase, glutamate forming, EC 2.6.1.1
   3-Sulfino-L-alanine + 2-Oxoglutarate → 3-Sulfinopyruvate + L-Glutamate  (chloroplast)
   Genes: Cre02.g097900.t1.2 or Cre09.g387726.t1.1 or Cre02.g147302.t1.1

5. aspartate aminotransferase, cysteate forming, EC 2.6.1.1
   L-Cysteate + 2-Oxoglutarate ⇌ 3-Sulfopyruvate + L-Glutamate  (chloroplast)
   Genes: Cre02.g097900.t1.2 or Cre09.g387726.t1.1 or Cre02.g147302.t1.1

6. aspartate aminotransferase, cysteine forming, mitochondria, EC 2.6.1.1, 2.6.1.3
   Mercaptopyruvate + L-Glutamate → L-Cysteine + 2-Oxoglutarate  (chloroplast)
   Genes: Cre02.g097900.t1.2 or Cre09.g387726.t1.1 or Cre06.g257950.t1.2

7. serine O-acetyltransferase, EC 2.3.1.30
   L-Serine + Acetyl-CoA → O-Acetyl-L-serine + CoA  (chloroplast)
   Genes: Cre17.g713850.t1.1 or Cre10.g466750.t1.1 or Cre10.g466750.t2.1

8. cysteine synthase, EC 2.5.1.47, 2.5.1.65
   O-Acetyl-L-serine + Hydrogen sulfide → L-Cysteine + Acetate  (chloroplast)
   Genes: Cre16.g664250.t1.2 or Cre16.g685550.t1.2 or Cre03.g172850.t1.2 or Cre08.g367600.t1.2

9. cysteine synthase, thioredoxin
   O-Acetyl-L-serine + Thiosulfate + Reduced thioredoxin → L-Cysteine + HSO3- + Oxidized thioredoxin + Acetate + H+  (chloroplast)
   Genes: (Cre01.g066552.t1.1 or Cre05.g243050.t1.2 or Cre10.g446100.t1.2) and (Cre08.g367600.t1.2 or Cre16.g664250.t1.2 or Cre03.g172850.t1.2 or Cre16.g685550.t1.2)

10. serine O-acetyltransferase, mitochondria, EC 2.3.1.30
   L-Serine + Acetyl-CoA → O-Acetyl-L-serine + CoA  (mitochondria)
   Genes: Cre17.g713850.t1.1 or Cre10.g466750.t1.1 or Cre10.g466750.t2.1

11. aspartate aminotransferase, cysteate forming, mitochondria
   L-Cysteate + 2-Oxoglutarate ⇌ 3-Sulfopyruvate + L-Glutamate  (mitochondria)
   Genes: Cre02.g097900.t1.2 or Cre09.g387726.t1.1 or Cre06.g257950.t1.2 or Cre02.g147302.t1.1

12. aspartate aminotransferase, cysteine forming, EC 2.6.1.1, 2.6.1.3
   Mercaptopyruvate + L-Glutamate → L-Cysteine + 2-Oxoglutarate  (mitochondria)
   Genes: Cre02.g097900.t1.2 or Cre09.g387726.t1.1

13. aspartate aminotransferase, glutamate forming, mitochondria, EC 2.6.1.1
   3-Sulfino-L-alanine + 2-Oxoglutarate → 3-Sulfinopyruvate + L-Glutamate  (mitochondria)
   Genes: Cre02.g097900.t1.2 or Cre09.g387726.t1.1 or Cre06.g257950.t1.2 or Cre02.g147302.t1.1

14. cysteine---tRNA ligase
   ATP + L-Cysteine + tRNA(Cys) → AMP + Diphosphate + L-Cysteinyl-tRNA(Cys) + H+  (cytosol)
   Genes: Cre03.g169850.t1.2 or Cre01.g069472.t1.1

15. Cysteine-tRNA aminoacylhydrolase
   L-Cysteinyl-tRNA(Cys) + H2O → L-Cysteine + tRNA(Cys)  (cytosol)
   Genes: Cre17.g747297.t1.1 or Cre02.g076600.t1.2

Genes: Cre02.g097900.t1.2, Cre09.g387726.t1.1, Cre02.g147302.t1.1, Cre06.g257950.t1.2, Cre16.g669550.t1.2, Cre03.g163950.t1.1, Cre03.g174400.t1.2, Cre16.g664250.t1.2, Cre16.g685550.t1.2, Cre03.g172850.t1.2, Cre08.g367600.t1.2, Cre01.g066552.t1.1, Cre05.g243050.t1.2, Cre10.g446100.t1.2, Cre03.g169850.t1.2, Cre01.g069472.t1.1, Cre17.g747297.t1.1, Cre02.g076600.t1.2, Cre17.g713850.t1.1, Cre10.g466750.t1.1, Cre10.g466750.t2.1